One subsystem of modelGb1_bin16 (Angione-Lab/XTREAM-WP2-metabolic-modelling), a genome-scale metabolic model of an organism or community that the file does not name: 7 reactions and 5 genes.
The model file names no subsystems; reactions are grouped by the subsystem or pathway that their identifiers have in BiGG, VMH, KEGG or MetaCyc, so a group may be only a fragment of its pathway.

reaction | equation | compartment | EC | gene rule | PMID
2-Oxogluterate dehydrogenase | 2-Oxoglutarate + CoA + NAD+ → CO2 + NADH + Succinyl-CoA | cytosol | 1.2.1.52, 1.2.4.2, 1.8.1.4, 2.3.1.61 | NODE_48_length_62535_cov_17_764501 | -
Succinyl-CoA synthetase (ADP-forming) | ATP + CoA + Succinate ⇌ ADP + Phosphate + Succinyl-CoA | cytosol | 6.2.1.5 | NODE_612_length_24378_cov_18_034782 | -
Citrate synthase | Acetyl-CoA + H2O + Oxaloacetate → Citrate + CoA + H+ | cytosol | 2.3.3.1, 2.3.3.16, 2.3.3.3 | NODE_874_length_20877_cov_18_487273 | -
Aconitate hydratase | Citrate ⇌ Isocitrate | cytosol | 4.2.1.3 | NODE_2611_length_12686_cov_14_821629 | -
Aconitase (half-reaction B, Isocitrate hydro-lyase) | Cis-Aconitate + H2O ⇌ Isocitrate | cytosol | 4.2.1.3 | NODE_2611_length_12686_cov_14_821629 | -
Aconitase (half-reaction A, Citrate hydro-lyase) | Citrate ⇌ Cis-Aconitate + H2O | cytosol | 4.2.1.3 | NODE_2611_length_12686_cov_14_821629 | -
Fumarase | Fumarate + H2O ⇌ L-Malate | cytosol | 4.2.1.2 | NODE_554_length_25429_cov_17_975093 | -

Genes: NODE_2611_length_12686_cov_14_821629, NODE_48_length_62535_cov_17_764501, NODE_874_length_20877_cov_18_487273, NODE_554_length_25429_cov_17_975093, NODE_612_length_24378_cov_18_034782

Subsystem: Citric Acid Cycle